One subsystem of AGORA2 Bacillus subtilis subsp subtilis str BSP1, a genome-scale metabolic model of Bacillus subtilis subsp subtilis str BSP1, version 2.01: 6 reactions and 6 genes.

1. Acetylornithine deacetylase, reversible, EC 3.5.1.14, 3.5.1.16
   N(2)-acetyl-L-ornithine + H2O <-> Acetate + Ornithine  (cytosol)
   Genes: A7A1_RS10155 or A7A1_RS12505

2. ornithine carbamoyltransferase, EC 2.1.3.3
   Carbamoyl phosphate + Ornithine <-> L-citrulline + H+ + phosphate  (cytosol)
   Genes: A7A1_RS14750

3. N-acetyl-g-glutamyl-phosphate reductase, EC 1.2.1.38
   2-acetamido-5-oxopentanoate + NADP+ + phosphate <-> N-acetyl-L-gamma-glutamyl phosphate(3-) + H+ + NADPH  (cytosol)
   Genes: A7A1_RS14780

4. Arginase, EC 3.5.3.1
   L-arginine + H2O -> Ornithine + Urea  (cytosol)
   Genes: A7A1_RS00420

5. L-Glutamate 5-Semialdehyde Dehydratase (Spontaneous)
   L-Glutamate 5-semialdehyde -> 1-Pyrroline-5-carboxylate + H2O + H+  (cytosol)

6. Spermidine Synthase, EC 2.5.1.16
   S-Adenosylmethioninamine + Putrescine -> 5-Methylthioadenosine + H+ + Spermidine  (cytosol)
   Genes: A7A1_RS01860

Subsystem: Urea cycle